Anaplerotic Reactions in Escherichia coli str. K-12 substr. MG1655
Subsystem of 140407_iJO1366_reduced_DM (dmccloskey/SBaaS), a genome-scale metabolic model of Escherichia coli str. K-12 substr. MG1655. It holds 8 reactions and 10 genes.

1. Isocitrate lyase (ICL), EC 4.1.3.1
   Isocitrate => Glyoxylate + Succinate  (cytoplasm)
   Genes: aceA

2. malate synthase (MALS), EC 2.3.3.9
   Glyoxylate + H2O + Acetyl-CoA => H+ + L-Malate + CoA  (cytoplasm)
   Genes: aceB or glcB

3. malic enzyme (NAD) (ME1), EC 1.1.1.38, 1.1.1.39
   L-Malate + NAD+ => NADH + CO2 + Pyruvate  (cytoplasm)
   Genes: maeA

4. malic enzyme (NADP) (ME2), EC 1.1.1.40
   L-Malate + NADP+ => CO2 + Pyruvate + NADPH  (cytoplasm)
   Genes: maeB

5. inorganic diphosphatase (PPA), EC 3.6.1.1
   H2O + Diphosphate => H+ + 2 Phosphate  (cytoplasm)
   Genes: umpG or ppa or ppx

6. inorganic triphosphatase (PPA2), EC 3.6.1.25
   H2O + Inorganic triphosphate => H+ + Phosphate + Diphosphate  (cytoplasm)
   Genes: ppx or umpG

7. phosphoenolpyruvate carboxylase (PPC), EC 4.1.1.31
   H2O + CO2 + Phosphoenolpyruvate => H+ + Phosphate + Oxaloacetate  (cytoplasm)
   Genes: ppc

8. phosphoenolpyruvate carboxykinase (PPCK), EC 4.1.1.49
   ATP + Oxaloacetate => ADP + CO2 + Phosphoenolpyruvate  (cytoplasm)
   Genes: pck